908937.9 (emmamglass/PATHGENN): Glyoxylate and dicarboxylate metabolism
Organism: Prevotella dentalis DSM 3688
6 reactions and 12 genes.
The model file names no subsystems; reactions are grouped by the subsystem or pathway that their identifiers have in BiGG, VMH, KEGG or MetaCyc, so a group may be only a fragment of its pathway.
The model names genes by KEGG entries, such as pdt:Prede_1958. These are probably homologs, not this organism's own genes.

- 2-Phosphoglycolate + H2O => Glycolate + Phosphate in the cytosol. Phosphoglycolate Phosphatase, Glyoxysomal (EC 3.1.3.18), encoded by pdt:Prede_1958 or pdt:Prede_1977 or pdn:HMPREF9137_1930.
- NAD + Glycolate <=> Glyoxalate + NADH + H+ in the cytosol. Glycolate dehydrogenase (NAD) (EC 1.1.1.26, 1.1.1.29, 1.1.99.14), encoded by pdt:Prede_0543.
- 4-Hydroxy-2-oxoglutarate <=> Pyruvate + Glyoxalate in the cytosol. 2-Keto-4-Hydroxyglutaric Aldolase (EC 4.1.3.16, 4.1.3.42), encoded by pdt:Prede_1871.
- H2O + 10-Formyltetrahydrofolate <=> Formate + H+ + Tetrahydrofolate in the cytosol. Formyltetrahydrofolate Hydrolase (EC 3.5.1.10), encoded by pdt:Prede_0590.
- NAD + Formate => NADH + CO2 in the cytosol. Nad+ Oxidoreductase (EC 1.17.1.9, 1.2.1.2), encoded by tos:Theos_1375.
- NAD + Glycine + Tetrahydrofolate <=> 5-10-Methylenetetrahydrofolate + NADH + CO2 + NH3 in the cytosol. Aminomethyltransferase (EC 1.4.4.2, 1.8.1.4, 2.1.2.10), encoded by pdt:Prede_1943 or pdt:Prede_1941 or pdt:Prede_1944 or pdt:Prede_1945 or pdt:Prede_1942.

Genes: pdt:Prede_1958, pdt:Prede_1977, pdn:HMPREF9137_1930, pdt:Prede_1943, pdt:Prede_1941, pdt:Prede_1944, pdt:Prede_1945, pdt:Prede_1942, tos:Theos_1375, pdt:Prede_0543, pdt:Prede_1871, pdt:Prede_0590